Purine metabolism in Streptococcus anginosus
Subsystem of 1328.24 (emmamglass/Bacterial_Pathogens_GENRE_Database), a genome-scale metabolic model of Streptococcus anginosus. It holds 81 reactions and 94 genes.
The model file names no subsystems; reactions are grouped by the subsystem or pathway that their identifiers have in BiGG, VMH, KEGG or MetaCyc, so a group may be only a fragment of its pathway.
Identifiers like aba:Acid345_2395 are KEGG genes, often of other species, which seem to stand in for this genome's matching genes.

reaction | equation | compartment | EC | gene rule | PMID
rxn35429_c: Adenylate Cyclase, Nucleus | ATP => cAMP + PPi + H+ | cytosol | 4.6.1.1 | aba:Acid345_2395 or lbo:LBWT_16550 or len:LEP3755_10520 or lfs:HFV01_24045 or bof:FQV39_14950 or mamo:A6B35_04355 or ter:Tery_3412 or scl:sce3998 | -
rxn35443_c: Guanylate Cyclase, Nucleus | GTP => cGMP + PPi + H+ | cytosol | 4.6.1.1, 4.6.1.2 | aba:Acid345_2395 or lbo:LBWT_16550 or len:LEP3755_10520 or lfs:HFV01_24045 or bof:FQV39_14950 or mamo:A6B35_04355 or ter:Tery_3412 or scl:sce3998 | -
rxn05816_c: Deoxyadenosine 5'-Triphosphate:Dna Deoxynucleotidyltransferase (Dna-Directed) | PPi => dATP | cytosol | 2.7.7.7 | rgn:RGna_12450 or rca:Rcas_1545 or sans:DK43_04970 or sans:DK43_07785 or sans:DK43_00090 or gen:GM3709_1375 or epo:Epro_0972 or sans:DK43_04405 or sans:DK43_07430 or salq:SYNTR_2004 or sans:DK43_00910 or kbs:EPA93_43445 or sans:DK43_01785 or hau:Haur_1004 | -
rxn31847_c: Dadp Phosphotransferase | dADP + ATP <=> ADP + dATP | cytosol | 2.7.4.6 | sans:DK43_06160 | -
rxn35439_c: dATP:pyruvate 2-O-phosphotransferase | Phosphoenolpyruvate + H+ + dADP <=> Pyruvate + dATP | cytosol | 2.7.1.40 | sang:SAIN_1139 | -
rxn35442_c: GTP:pyruvate 2-O-phosphotransferase | GDP + Phosphoenolpyruvate + H+ <=> Pyruvate + GTP | cytosol | 2.7.1.40 | sang:SAIN_1139 | -
rxn35430_c: dATP:pyruvate O2-phosphotransferase | Phosphoenolpyruvate + H+ + dGDP <=> Pyruvate + dGTP | cytosol | 2.7.1.40 | sang:SAIN_1139 | -
rxn32974_c: 2'-Deoxyguanosine 5'-triphosphate diphosphohydrolase | H2O + dGTP => dGMP + PPi + 2 H+ | cytosol | 3.6.1.-, 3.6.1.19 | sans:DK43_02835 or htq:FRZ44_51300 or ntr:B0W44_04475 | -
rxn32378_c: 2'-Deoxyguanosine 5'-monophosphate phosphohydrolase | H2O + dGMP => Deoxyguanosine + Phosphate | cytosol | 3.1.3.5 | sans:DK43_00350 or bih:BIP78_1623 or bcir:C2I06_22655 or soi:I872_02635 | -
rxn01444_c: ATP:deoxyguanosine 5'-phosphotransferase | ATP + Deoxyguanosine <=> ADP + H+ + dGMP | cytosol | 2.7.1.113 | cari:FNU76_14245 | -
rxn32939_c: Dgmp Phosphotransferase | ATP + H+ + dGMP <=> ADP + dGDP | cytosol | 2.7.4.12, 2.7.4.8 | sans:DK43_08220 | -
rxn33383_c: Dgdp Phosphotransferase | dGDP + ATP <=> ADP + dGTP | cytosol | 2.7.4.6 | sans:DK43_06160 | -
rxn30429_c: 2'-Deoxyguanosine 5'-diphosphate:oxidized-thioredoxin | GDP + trdrd <=> H2O + dGDP + trdox | cytosol | 1.17.4.1 | abi:Aboo_1160 or rmr:Rmar_0431 or jpo:G7058_09485 or sans:DK43_03295 or sans:DK43_03290 | -
rxn30428_c: 2'-Deoxyadenosine 5'-diphosphate:oxidized-thioredoxin | ADP + trdrd <=> H2O + dADP + trdox | cytosol | 1.17.4.1 | abi:Aboo_1160 or rmr:Rmar_0431 or jpo:G7058_09485 or sans:DK43_03295 or sans:DK43_03290 | -
rxn32473_c: Atp:Damp Phosphotransferase | ATP + H+ + dAMP <=> ADP + dADP | cytosol | 2.7.4.11, 2.7.4.3 | sans:DK43_01090 | -
rxn05817_c: Deoxyguanosine 5'-Triphosphate:Dna Deoxynucleotidyltransferase (Dna-Directed) | PPi => dGTP | cytosol | 2.7.7.7 | rgn:RGna_12450 or rca:Rcas_1545 or sans:DK43_04970 or sans:DK43_07785 or sans:DK43_00090 or gen:GM3709_1375 or epo:Epro_0972 or sans:DK43_04405 or sans:DK43_07430 or salq:SYNTR_2004 or sans:DK43_00910 or kbs:EPA93_43445 or sans:DK43_01785 or hau:Haur_1004 | -
rxn38266_c: AMP polynucleotidylexotransferase | PPi => ATP | cytosol | 2.7.7.19, 2.7.7.48, 2.7.7.6 | sans:DK43_02175 or coo:CCU_27490 or sans:DK43_09175 or sans:DK43_01110 or sans:DK43_09180 or sie:SCIM_0368 | -
rxn05846_c: Gtp:Rna Guanylyltransferase (Dna-Directed) | PPi => GTP | cytosol | 2.7.7.48, 2.7.7.6 | sans:DK43_02175 or coo:CCU_27490 or sans:DK43_09175 or sans:DK43_01110 or sans:DK43_09180 or sie:SCIM_0368 | -
rxn01962_c: XTP pyrophosphohydrolase | XTP + H2O => XMP + PPi + 2 H+ | cytosol | 3.6.1.-, 3.6.1.19, 3.6.1.66 | sans:DK43_02835 or htq:FRZ44_51300 or ntr:B0W44_04475 | -
rxn33762_c: Xanthosine 5'-Phosphate Phosphohydrolase | H2O + XMP => Xanthosine + Phosphate | cytosol | 3.1.3.5 | sans:DK43_00350 or bih:BIP78_1623 or bcir:C2I06_22655 or soi:I872_02635 | -
rxn27944_c: IMP dehydrogenase | H2O + NAD + IMP <=> NADH + H+ + XMP | cytosol | 1.1.1.205 | ptq:P700755_002655 or fte:Fluta_0943 or sans:DK43_00180 | -
rxn27919_c: Gmp Synthetase | ATP + NH3 + XMP => PPi + AMP + 3 H+ + GMP | cytosol | 6.3.4.1, 6.3.5.2 | sans:DK43_05570 | -
rxn30908_c: 5'-AMP nucleotidase | H2O + GMP <=> Guanosine + Phosphate | cytosol | 3.1.3.5 | sans:DK43_00350 or bih:BIP78_1623 or bcir:C2I06_22655 or soi:I872_02635 | -
rxn00837_c: Inosine-5'-Phosphate:Nadp+ Oxidoreductase (Aminating) | NADPH + 2 H+ + GMP => NADP + NH3 + IMP | cytosol | 1.6.6.8, 1.7.1.7 | sans:DK43_05645 | -
rxn30907_c: 5'-AMP nucleotidase | H2O + IMP <=> Inosine + Phosphate | cytosol | 3.1.3.5, 3.1.3.99 | sans:DK43_00350 or bih:BIP78_1623 or bcir:C2I06_22655 or soi:I872_02635 | -
rxn27686_c: ADENYLOSUCCINATE-SYNTHASE-RXN | GTP + L-Aspartate + IMP => Adenylosuccinate + Phosphate + GDP + 2 H+ | cytosol | 6.3.4.4 | sans:DK43_01200 | -
rxn27708_c: 6-N-(1,2-dicarboxyethyl)AMP AMP-lyase | Adenylosuccinate <=> AMP + Fumarate | cytosol | 4.3.2.2 | sie:SCIM_0043 | -
rxn35698_c: 6-N-(1,2-Dicarboxyethyl)Amp Amp-Lyase | SAICAR <=> Fumarate + AICAR | cytosol | 4.3.2.2 | sie:SCIM_0043 | -
rxn27692_c: 10-Formyltetrahydrofolate:5'-phosphoribosyl-5-amino-4- | AICAR + 10-Formyltetrahydrofolate <=> FAICAR + Tetrahydrofolate | cytosol | 2.1.2.3 | sans:DK43_09910 | -
rxn32750_c: Phosphoribosylglycinamide Formyltransferase | 10-Formyltetrahydrofolate + GAR <=> H+ + Tetrahydrofolate + N-Formyl-GAR | cytosol | 2.1.2.2 | sans:DK43_09920 | -
rxn32174_c: Phosphoribosylformylglycinamidine Synthase | N-Formyl-GAR + H2O + ATP + L-Glutamine => ADP + Phosphate + L-Glutamate + H+ + 5'-Phosphoribosylformylglycinamidine | cytosol | 6.3.5.3 | sans:DK43_09935 | -
rxn32851_c: Phosphoribosylformylglycinamidine Cyclo-Ligase | 5'-Phosphoribosylformylglycinamidine + ATP <=> AIR + ADP + Phosphate + H+ | cytosol | 6.3.3.1 | clt:CM240_2724 or sans:DK43_09925 or bpro:PMF13cell1_05378 | -
rxn05114_c: 5-Amino-1-(5-Phospho-D-Ribosyl)Imidazole:Carbon-Dioxide Ligase (Adp-Forming) | ATP + H2CO3 + AIR => 5-phosphoribosyl-5-carboxyaminoimidazole + ADP + Phosphate + 2 H+ | cytosol | 6.3.4.18 | sans:DK43_09850 | -
rxn30710_c: IMP 1,2-hydrolase (decyclizing) | FAICAR => H2O + IMP | cytosol | 2.1.2.3, 3.5.4.10 | sans:DK43_09910 | -
rxn32176_c: Guanylate Kinase | ATP + H+ + GMP <=> ADP + GDP | cytosol | 2.7.4.8 | sans:DK43_08220 | -
rxn38134_c: GMP synthase | H2O + ATP + L-Glutamine + XMP => PPi + AMP + L-Glutamate + 3 H+ + GMP | cytosol | 6.3.5.2 | sans:DK43_05570 | -
rxn33568_c: GTP diphosphohydrolase (diphosphate-forming) | H2O + GTP => PPi + 2 H+ + GMP | cytosol | 3.6.1.19, 3.6.1.8 | sans:DK43_02835 or htq:FRZ44_51300 or ntr:B0W44_04475 | -
rxn33365_c: Xmp:Pyrophosphate Phosphoribosyltransferase | PRPP + XAN => PPi + H+ + XMP | cytosol | 2.4.2.22, 2.4.2.8 | pchi:PC41400_10305 or sans:DK43_00035 or sans:DK43_05640 | -
rxn32386_c: Diphosphate 5-Phospho-Alpha-D-Ribosyltransferase | Guanine + PRPP => PPi + H+ + GMP | cytosol | 2.4.2.22, 2.4.2.7, 2.4.2.8 | pchi:PC41400_10305 or sans:DK43_00035 or syf:Synpcc7942_2454 or sans:DK43_05640 or sang:SAIN_0647 | -
rxn33490_c: Sulfate Adenylyltransferase | APS + PPi => Sulfate + ATP | cytosol | 2.7.7.4 | mrm:A7982_04648 or fer:FNB15_04195 or rpe:RPE_1761 or cfm:BJL90_12025 or gur:Gura_3828 | -
rxn27688_c: Adenylylsulfate Kinase | ATP + APS <=> 3-phosphoadenylylsulfate + ADP + H+ | cytosol | 2.7.1.25 | mrm:A7982_04648 or fer:FNB15_04195 or rpe:RPE_1761 or cfm:BJL90_12025 or gur:Gura_3828 | -
rxn33573_c: ATP:IDP phosphotransferase | IDP + ATP <=> ADP + ITP | cytosol | 2.7.4.6 | sans:DK43_06160 | -
rxn32148_c: Inosine 5'-triphosphate pyrophosphohydrolase | ITP + H2O => IMP + PPi + 2 H+ | cytosol | 3.6.1.-, 3.6.1.19, 3.6.1.8 | sans:DK43_02835 or htq:FRZ44_51300 or ntr:B0W44_04475 | -
rxn14393_c: ATP:ADP phosphatransferase | => | several | - | sans:DK43_06160 | - Closed in the default model.
rxn33024_c: Gdp Phosphotransferase | GDP + ATP <=> ADP + GTP | cytosol | 2.7.4.6 | sans:DK43_06160 | -
rxn02517_c: Atp:Didp Phosphotransferase | dIDP + ATP <=> dITP + ADP | cytosol | 2.7.4.6 | sans:DK43_06160 | -
rxn02518_c: 2'-Deoxyinosine-5'-triphosphate pyrophosphohydrolase | dITP + H2O => dIMP + PPi + 2 H+ | cytosol | 3.6.1.-, 3.6.1.19 | sans:DK43_02835 or htq:FRZ44_51300 or ntr:B0W44_04475 | -
rxn38233_c: 3.6.4.9-RXN | H2O + ATP => ADP + Phosphate + H+ | cytosol | 3.6.1.15, 3.6.1.3, 3.6.1.5 | als:DJ013_11865 or saf:SULAZ_1426 or sans:DK43_09515 or oho:Oweho_0489 or mfun:GXM21_07690 | -
rxn31973_c: 5'-Nucleotidase | H2O + AMP => Adenosine + Phosphate | cytosol | 3.1.3.5 | sans:DK43_00350 or bih:BIP78_1623 or bcir:C2I06_22655 or soi:I872_02635 | -
rxn30188_c: Purine Nucleoside Phosphorylase | Phosphate + Adenosine <=> Adenine + Ribose 1-phosphate | cytosol | 2.4.2.1 | ols:Olsu_1422 or sans:DK43_03590 or sans:DK43_03585 | -
rxn01859_c: Deoxyadenosine:orthophosphate ribosyltransferase | Adenine + deoxyribose-1-phosphate => Phosphate + Deoxyadenosine | cytosol | 2.4.2.1 | ols:Olsu_1422 or sans:DK43_03590 or sans:DK43_03585 | -
rxn01508_c: ATP:deoxyadenosine 5'-phosphotransferase | ATP + Deoxyadenosine <=> ADP + H+ + dAMP | cytosol | 2.7.1.76 | lac:LBA1949 | -
rxn33474_c: 2'-Deoxyadenosine 5'-monophosphate phosphohydrolase | dAMP + H2O => Deoxyadenosine + Phosphate | cytosol | 3.1.3.5 | sans:DK43_00350 or bih:BIP78_1623 or bcir:C2I06_22655 or soi:I872_02635 | -
rxn38024_c: ADENPRIBOSYLTRAN-RXN | PRPP + Adenine => PPi + AMP + H+ | cytosol | 2.4.2.7, 2.4.2.8 | sans:DK43_00035 or syf:Synpcc7942_2454 or sang:SAIN_0647 | -
rxn01358_c: Inosine:Phosphate Alpha-D-Ribosyltransferase | HYXN + Ribose 1-phosphate => Phosphate + Inosine | cytosol | 2.4.2.1, 2.4.2.15 | ols:Olsu_1422 or sans:DK43_03590 or sans:DK43_03585 | -
rxn33382_c: Xanthosine:Orthophosphate Ribosyltransferase | XAN + Ribose 1-phosphate => Phosphate + Xanthosine | cytosol | 2.4.2.-, 2.4.2.1 | ols:Olsu_1422 or sans:DK43_03590 or sans:DK43_03585 | -
rxn30189_c: Purine Nucleoside Phosphorylase | Guanine + Ribose 1-phosphate => Phosphate + Guanosine | cytosol | 2.4.2.1, 2.4.2.15 | ols:Olsu_1422 or sans:DK43_03590 or sans:DK43_03585 | -
rxn16356_c: Urate,Nadh:Oxygen Oxidoreductase (5-Hydroxyisourate Forming) | Urate + NADH + O2 + H+ => 5-Hydroxyisourate + H2O + NAD | cytosol | 1.14.13.113 | kgy:EHF36_08190 | -
rxn28560_c: Adp-Ribose Pyrophosphatase | ADPribose + H2O => AMP + 2 H+ + ribose-5-phosphate | cytosol | 3.6.1.-, 3.6.1.13, 3.6.1.21 | sans:DK43_07520 or nal:B005_4391 or gym:GYMC10_1931 | -
rxn01446_c: Deoxyguanosine:orthophosphate ribosyltransferase | Guanine + deoxyribose-1-phosphate => Phosphate + Deoxyguanosine | cytosol | 2.4.2.1, 2.4.2.4 | ols:Olsu_1422 or sans:DK43_03590 or sans:DK43_03585 | -
rxn01985_c: Deoxyinosine:orthophosphate ribosyltransferase | HYXN + deoxyribose-1-phosphate => Deoxyinosine + Phosphate | cytosol | 2.4.2.1, 2.4.2.4 | ols:Olsu_1422 or sans:DK43_03590 or sans:DK43_03585 | -
rxn05844_c: Polyribonucleotide:Phosphate Guanylyltransferase | Phosphate => GDP | cytosol | 2.7.7.8 | apv:Apar_0788 or sans:DK43_01935 | -
rxn05842_c: Polyribonucleotide:Phosphate Adenylyltransferase | Phosphate => ADP | cytosol | 2.7.7.8 | apv:Apar_0788 or sans:DK43_01935 | -
rxn28100_c: Glutamine Ribosylpyrophosphate 5-Phosphate Amidotransferase | H2O + L-Glutamine + PRPP => 5-Phosphoribosylamine + PPi + L-Glutamate + H+ | cytosol | 2.4.2.14 | sans:DK43_09930 | -
rxn27916_c: Phosphoribosylglycinamide Synthetase | ATP + Glycine + 5-Phosphoribosylamine => GAR + ADP + Phosphate + H+ | cytosol | 6.3.4.13 | sans:DK43_09865 | -
rxn33193_c: Gtp Diphosphokinase | ATP + GTP <=> AMP + 2 H+ + Guanosine 5'-triphosphate,3'-diphosphate | cytosol | 2.7.6.5 | sans:DK43_08840 or sans:DK43_04575 | -
rxn33412_c: Guanosine-5'-Triphosphate,3'-Diphosphate Pyrophosphatase | Guanosine 5'-triphosphate,3'-diphosphate + H2O => Guanosine 3',5'-bis(diphosphate) + Phosphate + H+ | cytosol | 3.6.1.11, 3.6.1.40 | tav:G4V39_10830 | -
rxn33062_c: Guanosine-3',5'-bis(diphosphate) 3'-pyrophosphohydrolase | H2O + Guanosine 3',5'-bis(diphosphate) => PPi + GDP | cytosol | 3.1.7.2 | sans:DK43_08840 | -
rxn19339_c: 2',3'-Cyclic GMP 3'-nucleotidohydrolase | 2',3'-Cyclic GMP + H2O <=> Gp + H+ | cytosol | 3.1.4.16 | bcir:C2I06_22655 or soi:I872_02635 | -
rxn17765_c: 3'-nucleotidase (GMP) | H2O + Gp => Phosphate + Guanosine | cytosol | 3.1.3.6 | bcir:C2I06_22655 or soi:I872_02635 | -
rxn19338_c: 2',3'-Cyclic AMP 3'-nucleotidohydrolase | 2',3'-Cyclic AMP + H2O <=> 3'-AMP + H+ | cytosol | 3.1.4.16 | bcir:C2I06_22655 or soi:I872_02635 | -
rxn17763_c: 3'-Adenosine monophosphate phosphohydrolase | H2O + 3'-AMP => Phosphate + Adenosine | cytosol | 3.1.3.6 | bcir:C2I06_22655 or soi:I872_02635 | -
rxn32969_c: Hypoxanthine Phosphoribosyltransferase | PRPP + HYXN => PPi + H+ + IMP | cytosol | 2.4.2.8 | sans:DK43_00035 | -
rxn27685_c: Adenylokinase | ATP + AMP + H+ <=> 2 ADP | cytosol | 2.7.4.3 | sans:DK43_01090 | -
rxn37546_c: Phosphoribosylaminoimidazole-Succinocarboxamide Synthetase | 5'-Phosphoribosyl-4-carboxy-5-aminoimidazole + ATP + L-Aspartate => SAICAR + ADP + Phosphate + 2 H+ | cytosol | 6.3.2.6 | sans:DK43_09940 | -
rxn05115_c: 5-carboxyamino-1-(5-phospho-D-ribosyl)imidazole carboxymutase | 5'-Phosphoribosyl-4-carboxy-5-aminoimidazole => 5-phosphoribosyl-5-carboxyaminoimidazole + H+ | cytosol | 5.4.99.18 | sans:DK43_09855 | -
rxn35431_c: APS:ATP adenylyltransferase | ATP + APS => Sulfate + H+ + AppppA | cytosol | 2.7.7.53 | mmal:CKJ54_13250 | -
rxn35438_c: Bis(5'-Nucleosyl)-Tetraphosphatase (Symmetrical) | AppppA + H2O <=> 2 ADP | cytosol | 3.6.1.41 | pne:Pnec_0262 | -
rxn35428_c: ADP:ATP adenylyltransferase | ATP + ADP => Phosphate + H+ + AppppA | cytosol | 2.7.7.53 | mmal:CKJ54_13250 | -
rxn03039_c: 1-(5'-Phosphoribosyl)-5-Amino-4-Imidazolecarboxamide:Pyrophosphate Phosphoribosyltransferase | 5-Amino-4-imidazolecarboxyamide + PRPP => AICAR + PPi + H+ | cytosol | 2.4.2.7 | syf:Synpcc7942_2454 or sang:SAIN_0647 | -
rxn37674_c: ATP:carbamate phosphotransferase | ADP + 2 H+ + Carbamoylphosphate => ATP + CO2 + NH3 | cytosol | 2.7.2.2 | sans:DK43_07380 | -